One subsystem of AGORA2 Escherichia coli DEC4E, a genome-scale metabolic model of Escherichia coli DEC4E, version 2.01: 4 reactions and 8 genes.

reaction | equation | compartment | EC | gene rule | PMID
geranyl-diphosphate diphosphate-lyase [(3R)-linalool-forming] | Geranyl diphosphate + Water <-> (3R)-Linalool + Diphosphate | cytosol | - | WP_000424181.1 or BC73_RS18975 | -
geranial:NAD+ oxidoreductase | Water + Nicotinamide adenine dinucleotide + trans-Citral <-> Geranic acid + 2 proton + Nicotinamide adenine dinucleotide - reduced | cytosol | - | BC73_RS05070 or WP_000799956.1 | -
3-hydroxy-5-methylhex-4-enoyl-CoA:NAD+ oxidoreductase | 3-Hydroxy-5-methylhex-4-enoyl-CoA + Nicotinamide adenine dinucleotide <-> 5-Methyl-3-oxo-4-hexenoyl-CoA + proton + Nicotinamide adenine dinucleotide - reduced | cytosol | - | BC73_RS24225 or BC73_RS10135 | -
3-hydroxy-3-(4-methylpent-3-en-1-yl)glutaryl-CoA acetate-lyase | 3-Hydroxy-3-(4-methylpent-3-en-1-yl)glutaryl-CoA <-> 7-Methyl-3-oxo-6-octenoyl-CoA + Acetate | cytosol | - | WP_000224714.1 or BC73_RS05945 | -

Genes: WP_000424181.1, BC73_RS18975, BC73_RS05070, WP_000799956.1, BC73_RS24225, BC73_RS10135, WP_000224714.1, BC73_RS05945

Subsystem: Geraniol degradation